One subsystem of Path2Models BMID000000140872, a genome-scale metabolic model of Lactobacillus fermentum (strain NBRC 3956 / LMG 18251): 23 reactions and 17 genes.
The model assigns no subsystems; reactions are grouped by the KEGG pathway of their KEGG reaction, so a group may be only a fragment of its pathway. Arrows are two-way because the pipeline did not curate directions.

reaction | equation | compartment | EC | gene rule | PMID
dihydrofolate:NAD+ oxidoreductase | H(+) + NADH(2-) + folate ⇌ dihydrofolate(2-) + NAD(+) | intracellular | 1.5.1.3 | LAF_0888 | -
5,6,7,8-tetrahydrofolate:NAD+ oxidoreductase | H(+) + NADH(2-) + dihydrofolate(2-) ⇌ (6S)-5,6,7,8-tetrahydrofolate + NAD(+) | intracellular | 1.5.1.3 | LAF_0888 | -
5,6,7,8-tetrahydrofolate:NAD+ oxidoreductase | 2 H(+) + 2 NADH(2-) + folate ⇌ (6S)-5,6,7,8-tetrahydrofolate + 2 NAD(+) | intracellular | 1.5.1.3 | LAF_0888 | -
5,6,7,8-tetrahydrofolate:NADP+ oxidoreductase | H(+) + dihydrofolate(2-) + NADPH ⇌ NADP(+) + (6S)-5,6,7,8-tetrahydrofolate | intracellular | 1.5.1.3 | LAF_0888 or MetaCyc_GJ2S_933_MONOMER | -
dihydrofolate:NADP+ oxidoreductase | H(+) + NADPH + folate ⇌ dihydrofolate(2-) + NADP(+) | intracellular | 1.5.1.3 | LAF_0888 | -
7,8-dihydropteroate:L-glutamate ligase (ADP-forming) | H(+) + dihydrofolate(2-) + ADP + phosphate ⇌ ATP + L-glutamate + 7,8-dihydropteroate | intracellular | 6.3.2.12, 6.3.2.17 | LAF_0498 or LAF_1338 or MetaCyc_GJ2S_1387_MONOMER | -
2-amino-4-hydroxy-6-hydroxymethyl-7,8-dihydropteridine-diphosphate:4-aminobenzoate 2-amino-4-hydroxydihydropteridine-6-methenyltransferase | 2-Amino-4-hydroxy-6-hydroxymethyl-7,8-dihydropteridine diphosphate + 4-aminobenzoate ⇌ diphosphate(3-) + 7,8-dihydropteroate | intracellular | 2.5.1.15 | LAF_1336 or MetaCyc_GJ2S_1385_MONOMER | -
2-amino-4-hydroxy-6-hydroxymethyl-7,8-dihydropteridine:4-aminobenzoate 2-amino-4-hydroxydihydropteridine-6-methenyltransferase | H2O + 7,8-dihydropteroate ⇌ 4-aminobenzoate + 2-amino-6-(hydroxymethyl)-7,8-dihydropteridin-4-ol | intracellular | 2.5.1.15 | LAF_1336 | -
ATP:2-amino-4-hydroxy-6-hydroxymethyl-7,8-dihydropteridine 6'-pyrophosphotransferase | H(+) + 2-Amino-4-hydroxy-6-hydroxymethyl-7,8-dihydropteridine diphosphate + AMP ⇌ ATP + 2-amino-6-(hydroxymethyl)-7,8-dihydropteridin-4-ol | intracellular | 2.7.6.3 | LAF_1340 or MetaCyc_GJ2S_1389_MONOMER | -
2-amino-4-hydroxy-6-(D-erythro-1,2,3-trihydroxypropyl)-7,8-dihydropteridine glycolaldehyde-lyase | 7,8-dihydroneopterin ⇌ glycolaldehyde + 2-amino-6-(hydroxymethyl)-7,8-dihydropteridin-4-ol | intracellular | 4.1.2.25 | LAF_1341 or MetaCyc_GJ2S_1390_MONOMER | -
4-amino-4-deoxychorismate pyruvate-lyase | H(+) + pyruvate + 4-aminobenzoate ⇌ 4-amino-4-deoxychorismate(1-) | intracellular | 4.1.3.38 | - | -
chorismate:L-glutamine aminotransferase | chorismate(2-) + L-glutamine zwitterion ⇌ 4-amino-4-deoxychorismate(1-) + L-glutamate | intracellular | 2.6.1.85 | MetaCyc_GJ2S_1584_MONOMER | -
Tetrahydrofolyl-[Glu](n):L-glutamate gamma-ligase (ADP-forming) | Tetrahydrofolyl-[Glu](n) + ATP + L-glutamate ⇌ Tetrahydrofolyl-[Glu](n) + ADP + phosphate | intracellular | 6.3.2.17 | LAF_0498 or LAF_1338 | -
Tetrahydrofolate:L-glutamate gamma-ligase (ADP-forming) | ATP + (6S)-5,6,7,8-tetrahydrofolate + L-glutamate ⇌ a tetrahydrofolate-glutamate + ADP + phosphate | intracellular | 6.3.2.17 | LAF_0498 or LAF_1338 | -
GTP 8,9-lyase (cyclic pyranopterin monophosphate-forming) | H2O + GTP ⇌ diphosphate(3-) + cyclic pyranopterin monophosphate hydrate | intracellular | 4.1.99.18 | LAF_1066 or LAF_1080 | -
R09395 | cyclic pyranopterin monophosphate hydrate + 2 a sulfur acceptor ⇌ Molybdopterin | intracellular | - | LAF_1081 or LAF_1082 | -
R04638 | H2O + 7,8-dihydroneopterin 3'-triphosphate(4-) ⇌ H(+) + diphosphate(3-) + 7,8-dihydroneopterin 3'-phosphate(2-) | intracellular | 3.6.1.-, 3.6.1.n4 | - | -
R04621 | phosphate + 7,8-dihydroneopterin ⇌ 7,8-dihydroneopterin 3'-phosphate(2-) + H2O | intracellular | 3.6.1.- | - | -
5,6,7,8-tetrahydrofolate:NADP+ oxidoreductase | 2 H(+) + 2 NADPH + folate ⇌ 2 NADP(+) + (6S)-5,6,7,8-tetrahydrofolate | intracellular | 1.5.1.3 | LAF_0888 | -
2-Amino-4-hydroxy-6-(erythro-1,2,3-trihydroxypropyl) dihydropteridine triphosphate hydrolase | H(+) + H2O + 7,8-dihydroneopterin 3'-triphosphate(4-) ⇌ 2,5-Diamino-6-(5'-triphosphoryl-3',4'-trihydroxy-2'-oxopentyl)- amino-4-oxopyrimidine | intracellular | 3.5.4.16 | LAF_1339 | -
2,5-Diaminopyrimidine nucleoside triphosphate mutase | H(+) + triaminopyrimidine triphosphate ⇌ 2,5-Diamino-6-(5'-triphosphoryl-3',4'-trihydroxy-2'-oxopentyl)- amino-4-oxopyrimidine | intracellular | 3.5.4.16 | LAF_1339 | -
GTP 8,9-hydrolase | H(+) + H2O + GTP ⇌ Formamidopyrimidine nucleoside triphosphate | intracellular | 3.5.4.16 | LAF_1339 | -
formamidopyrimidine nucleoside triphosphate amidohydrolase | H2O + Formamidopyrimidine nucleoside triphosphate ⇌ 2 H(+) + formate + triaminopyrimidine triphosphate | intracellular | 3.5.4.16 | LAF_1339 | -

Genes: LAF_0888, MetaCyc_GJ2S_933_MONOMER, LAF_0498, LAF_1338, MetaCyc_GJ2S_1387_MONOMER, LAF_1336, MetaCyc_GJ2S_1385_MONOMER, LAF_1340, MetaCyc_GJ2S_1389_MONOMER, LAF_1341, MetaCyc_GJ2S_1390_MONOMER, LAF_1339, LAF_1066, LAF_1080, LAF_1081, LAF_1082, MetaCyc_GJ2S_1584_MONOMER

Subsystem: Folate biosynthesis